Cysteine and methionine metabolism in Synechococcus sp. WH 7803
Subsystem of KBase model GCF_000063505.1, a genome-scale metabolic model of Synechococcus sp. WH 7803. It holds 22 reactions and 20 genes.
The model file names no subsystems; reactions are grouped by the subsystem or pathway that their identifiers have in BiGG, VMH, KEGG or MetaCyc, so a group may be only a fragment of its pathway.

1. acetyl-CoA:L-serine O-acetyltransferase (rxn00423_c0), EC 2.3.1.30
   Acetyl-CoA + L-Serine → CoA + O-Acetyl-L-serine  (cytosol)
   Genes: SYNWH7803_RS00680

2. O3-acetyl-L-serine:hydrogen-sulfide 2-amino-2-carboxyethyltransferase (rxn00649_c0), EC 2.5.1.47, 2.5.1.65
   H2S + O-Acetyl-L-serine → Acetate + L-Cysteine  (cytosol)
   Genes: SYNWH7803_RS11045 and SYNWH7803_RS02965

3. O-Acetyl-L-homoserine succinate-lyase (adding cysteine) (rxn02302_c0), EC 2.5.1.48
   L-Cysteine + O-Acetyl-L-homoserine ⇌ Acetate + H+ + Cystathionine  (cytosol)
   Genes: SYNWH7803_RS02970

4. L-Cysteine hydrogen-sulfide-lyase (deaminating; pyruvate-forming) (rxn00566_c0), EC 4.1.99.1, 4.4.1.1, 4.4.1.28
   H2O + L-Cysteine → NH3 + Pyruvate + H+ + H2S  (cytosol)
   Genes: SYNWH7803_RS02975

5. O4-succinyl-L-homoserine:hydrogen sulfide S-(3-amino-3-carboxypropyl)transferase (rxn05957_c0), EC 2.5.1.-, 2.5.1.48
   H2S + O-Succinyl-L-homoserine → Succinate + Homocysteine  (cytosol)
   Genes: SYNWH7803_RS06930

6. O-Succinyl-L-homoserine succinate-lyase (deaminating; 2-oxobutanoate-forming) (rxn00740_c0), EC 2.5.1.48, 4.3.1.-
   H2O + O-Succinyl-L-homoserine ⇌ NH3 + Succinate + H+ + 2-Oxobutyrate  (cytosol)
   Genes: SYNWH7803_RS02970

7. 5-Methyltetrahydrofolate:L-homocysteine S-methyltransferase (rxn00693_c0), EC 2.1.1.13
   Homocysteine + 5-Methyltetrahydrofolate ⇌ L-Methionine + Tetrahydrofolate  (cytosol)
   Genes: SYNWH7803_RS06290

8. ATP:L-methionine S-adenosyltransferase (rxn00126_c0), EC 2.5.1.6
   H2O + ATP + L-Methionine → Phosphate + PPi + S-Adenosyl-L-methionine + H+  (cytosol)
   Genes: SYNWH7803_RS02555

9. S-adenosyl-L-methionine carboxy-lyase [(5-deoxy-5-adenosyl)(3-aminopropyl)methylsulfonium-forming] (rxn00127_c0), EC 4.1.1.50
   S-Adenosyl-L-methionine + H+ → CO2 + S-Adenosylmethioninamine  (cytosol)
   Genes: SYNWH7803_RS02235

10. S-Adenosylmethioninamine:putrescine 3-aminopropyltransferase (rxn01406_c0), EC 2.5.1.16
   Putrescine + S-Adenosylmethioninamine → H+ + 5-Methylthioadenosine + Spermidine  (cytosol)
   Genes: SYNWH7803_RS05880 and SYNWH7803_RS12140

11. S-methyl-5'-thioadenosine:phosphate S-methyl-5-thio-alpha-D-ribosyl-transferase (rxn01022_c0), EC 2.4.2.28
   Phosphate + 5-Methylthioadenosine ⇌ Adenine + methylthioribose-1-phosphate  (cytosol)
   Genes: SYNWH7803_RS06155

12. 5-Methylthio-5-deoxy-D-ribose-1-phosphate ketol-isomerase (rxn03057_c0), EC 5.3.1.23
   methylthioribose-1-phosphate ⇌ methylthioribulose-1-phosphate  (cytosol)
   Genes: SYNWH7803_RS10565

13. S-Methyl-5-thio-D-ribulose-1-phosphate hydro-lyase (rxn05104_c0), EC 4.2.1.109
   methylthioribulose-1-phosphate → H2O + 2,3-diketo5-methylthio-1-phosphopentane  (cytosol)
   Genes: SYNWH7803_RS02705

14. 2,3-diketo-5-methylthiopentyl-1-phosphate keto---enol-isomerase (rxn05105_c0), EC 3.1.3.77, 5.3.2.5
   2,3-diketo5-methylthio-1-phosphopentane ⇌ 2-Hydroxy-3-keto-5-methylthiopentenyl-1-phosphate  (cytosol)
   Genes: SYNWH7803_RS02700

15. 2-hydroxy-5-(methylthio)-3-oxopent-1-enyl phosphate phosphohydrolase (rxn05106_c0), EC 3.1.3.77, 3.1.3.87
   H2O + 2-Hydroxy-3-keto-5-methylthiopentenyl-1-phosphate → Phosphate + 1,2-dihydroxy-3-keto-5-methylthiopentene  (cytosol)
   Genes: SYNWH7803_RS02700

16. 1,2-dihydroxy-5-(methylthio)pent-1-en-3-one:oxygen oxidoreductase (formate-forming) (rxn05092_c0), EC 1.13.11.54
   O2 + 1,2-dihydroxy-3-keto-5-methylthiopentene → Formate + 2 H+ + 4-methylthio 2-oxobutyrate  (cytosol)
   Genes: SYNWH7803_RS02840

17. 2-keto-4-methylthiobutyrate transamination (rxn05108_c0), EC 2.6.1.5, 2.6.1.57
   L-Glutamate + 4-methylthio 2-oxobutyrate → 2-Oxoglutarate + L-Methionine  (cytosol)

18. L-methionine:oxidized-thioredoxin S-oxidoreductase (rxn06077_c0), EC 1.8.4.13, 1.8.4.14
   H2O + L-Methionine + trdox ⇌ L-Methionine S-oxide + trdrd  (cytosol)
   Genes: SYNWH7803_RS09640 and SYNWH7803_RS05200

19. O-acetyl-L-homoserine acetate-lyase (L-homocysteine forming) (rxn06078_c0)
   H2S2O3 + O-Acetyl-L-homoserine + trdrd → Acetate + H+ + Sulfite + Homocysteine + trdox  (cytosol)
   Genes: SYNWH7803_RS06930

20. S-Adenosyl-L-homocysteine hydrolase (rxn00141_c0), EC 3.3.1.1
   H2O + S-Adenosyl-homocysteine ⇌ Homocysteine + Adenosine  (cytosol)
   Genes: SYNWH7803_RS00810

21. O-acetyl-L-homoserine:hydrogen sulfide S-(3-amino-3-carboxypropyl)transferase (rxn00952_c0), EC 2.5.1.49, 4.2.99.10
   H2S + O-Acetyl-L-homoserine → Acetate + Homocysteine  (cytosol)
   Genes: SYNWH7803_RS06930

22. Succinyl-CoA:L-homoserine O-succinyltransferase (rxn01304_c0), EC 2.3.1.46
   Succinyl-CoA + L-Homoserine → CoA + O-Succinyl-L-homoserine  (cytosol)
   Genes: SYNWH7803_RS06935

Genes: SYNWH7803_RS00680, SYNWH7803_RS11045, SYNWH7803_RS02965, SYNWH7803_RS02705, SYNWH7803_RS10565, SYNWH7803_RS06155, SYNWH7803_RS06930, SYNWH7803_RS02975, SYNWH7803_RS02555, SYNWH7803_RS02970, SYNWH7803_RS09640, SYNWH7803_RS05200, SYNWH7803_RS02840, SYNWH7803_RS06290, SYNWH7803_RS05880, SYNWH7803_RS12140, SYNWH7803_RS00810, SYNWH7803_RS02700, SYNWH7803_RS06935, SYNWH7803_RS02235